One subsystem of KBase model GCF_000696485.1, a genome-scale metabolic model of Halomonas campaniensis: 7 reactions and 4 genes.
The model file names no subsystems; reactions are grouped by the subsystem or pathway that their identifiers have in BiGG, VMH, KEGG or MetaCyc, so a group may be only a fragment of its pathway.

- H2O + Bactoprenyl diphosphate → Phosphate + 2 H+ + Undecaprenylphosphate in the cytosol. Undecaprenyl-diphosphate phosphohydrolase (EC 3.6.1.27), encoded by FF32_RS05910.
- Undecaprenylphosphate + UDPMurAc(oyl-L-Ala-D-gamma-Glu-L-Lys-D-Ala-D-Ala) ⇌ UMP + MurAc(oyl-L-Ala-D-gamma-Glu-L-Lys-D-Ala-D-Ala)-diphospho- undecaprenol in the cytosol. UDPMurAc(oyl-L-Ala-D-gamma-Glu-L-Lys-D-Ala-D-Ala):undecaprenyl-phosphate phospho-N-acetylmuramoyl-pentapeptide-transferase (EC 2.7.8.13), encoded by FF32_RS16995.
- Undecaprenylphosphate + UDP-N-acetylmuramoyl-L-alanyl-D-glutamyl-6-carboxy-L-lysyl-D-alanyl- D-alanine ⇌ UMP + Undecaprenyl-diphospho-N-acetylmuramoyl-L-alanyl-D-glutamyl-meso-2-6-diaminopimeloyl-D-alanyl-D-alanine in the cytosol. UDP-N-acetylmuramoyl-L-alanyl-gamma-D-glutamyl-meso-2,6-diaminopimeloyl-D-alanyl-D-alanine:undecaprenyl-phosphate phospho-N-acetylmuramoyl-pentapeptide-transferase (EC 2.7.8.13), encoded by FF32_RS16995.
- UDP-N-acetylglucosamine + Undecaprenyl-diphospho-N-acetylmuramoyl-L-alanyl-D-glutamyl-meso-2-6-diaminopimeloyl-D-alanyl-D-alanine ⇌ UDP + Undecaprenyl-diphospho-N-acetylmuramoyl--N-acetylglucosamine-L-ala-D-glu-meso-2-6-diaminopimeloyl-D-ala-D-ala in the cytosol. UDP-N-acetyl-D-glucosamine:undecaprenyl-diphospho-N-acetylmuramoyl-L-alanyl-gamma-D-glutamyl-meso-2,6-diaminopimeloyl-D-alanyl-D-alanine 4-beta-N-acetylglucosaminlytransferase (EC 2.4.1.227), encoded by FF32_RS16980.
- ATP + NH3 + Undecaprenyl-diphospho-N-acetylmuramoyl--N-acetylglucosamine-L-ala-D-glu-meso-2-6-diaminopimeloyl-D-ala-D-ala → ADP + Phosphate + H+ + Undecaprenyl-diphospho-N-acetylmuramoyl-(N-acetylglucosamine)-L-alanyl-D-glutaminyl-meso-2,6-diaminopimeloyl-D-alanyl-D-alanine in the cytosol. Undecaprenyl-diphospho-N-acetylmuramoyl-(N-acetylglucosamine)- (EC 6.3.1.2), encoded by FF32_RS07275.
- UDP-N-acetylglucosamine + MurAc(oyl-L-Ala-D-gamma-Glu-L-Lys-D-Ala-D-Ala)-diphospho- undecaprenol ⇌ UDP + Undecaprenyl-diphospho-N-acetylmuramoyl-(N-acetylglucosamine)-L-alanyl-gamma-D-glutamyl-L-lysyl-D-alanyl-D-alanine in the cytosol. UDP-N-acetyl-D-glucosamine:N-acetyl-alpha-D-muramyl(oyl-L-Ala-gamma-D-Glu-L-Lys-D-Ala-D-Ala)-diphosphoundecaprenol 4-beta-N-acetylglucosaminlytransferase (EC 2.4.1.227), encoded by FF32_RS16980.
- ATP + NH3 + Undecaprenyl-diphospho-N-acetylmuramoyl-(N-acetylglucosamine)-L-alanyl-gamma-D-glutamyl-L-lysyl-D-alanyl-D-alanine → ADP + Phosphate + H+ + Undecaprenyl-diphospho-N-acetylmuramoyl-(N-acetylglucosamine)-L-alanyl-D-isoglutaminyl-L-lysyl-D-alanyl-D-alanine in the cytosol. Undecaprenyl-diphospho-N-acetylmuramoyl-(N-acetylglucosamine)-L-alanyl-gamma-D-glutamyl-L-lysyl-D-alanyl-D-alanine:ammonia ligase (ADP-forming) (EC 6.3.5.-), encoded by FF32_RS07275.

Subsystem: Peptidoglycan biosynthesis